filtered-Reactions.tbl (DriesClose/Validation-PaRMMoSaHN): IMPSYN-HIGH-HCO3
Organism: an organism or community that the file does not name
5 reactions and 3 genes.

1. N6-(1,2-dicarboxyethyl)AMP AMP-lyase (fumarate-forming), EC 4.3.2.2
   Adenylosuccinate <=> AMP + Fumarate  (cytosol)
   Genes: MAHDIM_09255

2. 1-(5'-Phosphoribosyl)-5-amino-4-(N-succinocarboxamide)-imidazole AMP-lyase, EC 4.3.2.2
   SAICAR <=> H+ + Fumarate + AICAR  (cytosol)
   Genes: MAHDIM_09255

3. 10-Formyltetrahydrofolate:5'-phosphoribosyl-5-amino-4-imidazolecarboxamide formyltransferase, EC 2.1.2.3
   10-Formyltetrahydrofolate + AICAR <=> Tetrahydrofolate + FAICAR  (cytosol)
   Genes: MAHDIM_08250

4. IMP 1,2-hydrolase (decyclizing), EC 3.5.4.10
   H2O + IMP <=> FAICAR  (cytosol)
   Genes: MAHDIM_08250

5. 1-(5-Phosphoribosyl)-5-amino-4-carboxyimidazole:L-aspartate ligase (ADP-forming), EC 6.3.2.6
   ATP + L-Aspartate + 5'-Phosphoribosyl-4-carboxy-5-aminoimidazole => Phosphate + H+ + ADP + SAICAR  (cytosol)
   Genes: MAHDIM_08330

Genes: MAHDIM_09255, MAHDIM_08250, MAHDIM_08330